A KEGG organism pathway
Organism: Pseudomonas aeruginosa RP73 (Prokaryotes > Bacteria > other Gammaproteobacteria > Pseudomonas)
Genes are placed on KEGG's reference pathway by orthology. The organism may not use every step.

[Reactions]
Geranoyl-CoA => 3-(4-Methylpent-3-en-1-yl)pent-2-enedioyl-CoA. ATP + Geranoyl-CoA + HCO3- <=> ADP + Orthophosphate + 3-(4-Methylpent-3-en-1-yl)pent-2-enedioyl-CoA (R03494, EC 6.4.1.5). Catalysed by geranyl-CoA carboxylase alpha subunit: M062_15485; geranyl-CoA carboxylase beta subunit: M062_15470.
3-(4-Methylpent-3-en-1-yl)pent-2-enedioyl-CoA => 3-Hydroxy-3-(4-methylpent-3-en-1-yl)glutaryl-CoA. 3-Hydroxy-3-(4-methylpent-3-en-1-yl)glutaryl-CoA <=> 3-(4-Methylpent-3-en-1-yl)pent-2-enedioyl-CoA + H2O (R03493, EC 4.2.1.57). Catalysed by isohexenylglutaconyl-CoA hydratase: M062_15480.
3-Hydroxy-3-(4-methylpent-3-en-1-yl)glutaryl-CoA => 7-Methyl-3-oxo-6-octenoyl-CoA. 3-Hydroxy-3-(4-methylpent-3-en-1-yl)glutaryl-CoA <=> 7-Methyl-3-oxo-6-octenoyl-CoA + Acetate (R08090, EC 4.1.3.4). Catalysed by hydroxymethylglutaryl-CoA lyase: M062_10480.
7-Methyl-3-oxo-6-octenoyl-CoA => 5-Methylhex-4-enoyl-CoA. 7-Methyl-3-oxo-6-octenoyl-CoA + CoA <=> 5-Methylhex-4-enoyl-CoA + Acetyl-CoA (R08091, EC 2.3.1.16). Catalysed by acetyl-CoA acyltransferase: fadA (M062_16115), M062_18430, M062_15740.
(2E)-5-Methylhexa-2,4-dienoyl-CoA => 3-Hydroxy-5-methylhex-4-enoyl-CoA. (2E)-5-Methylhexa-2,4-dienoyl-CoA + H2O <=> 3-Hydroxy-5-methylhex-4-enoyl-CoA (R08093, EC 4.2.1.17). Catalysed by enoyl-CoA hydratase: M062_08675, M062_19015; 3-hydroxyacyl-CoA dehydrogenase / enoyl-CoA hydratase / 3-hydroxybutyryl-CoA epimerase: M062_09065; 3-hydroxyacyl-CoA dehydrogenase / enoyl-CoA hydratase / 3-hydroxybutyryl-CoA epimerase / enoyl-CoA isomerase: fadB (M062_16120).
3-Hydroxy-5-methylhex-4-enoyl-CoA => 5-Methyl-3-oxo-4-hexenoyl-CoA. 3-Hydroxy-5-methylhex-4-enoyl-CoA + NAD+ <=> 5-Methyl-3-oxo-4-hexenoyl-CoA + NADH + H+ (R08094, EC 1.1.1.35). Catalysed by 3-hydroxyacyl-CoA dehydrogenase / enoyl-CoA hydratase / 3-hydroxybutyryl-CoA epimerase: M062_09065; 3-hydroxyacyl-CoA dehydrogenase / enoyl-CoA hydratase / 3-hydroxybutyryl-CoA epimerase / enoyl-CoA isomerase: fadB.
5-Methyl-3-oxo-4-hexenoyl-CoA => 3-Methylcrotonyl-CoA. 5-Methyl-3-oxo-4-hexenoyl-CoA + CoA <=> 3-Methylcrotonyl-CoA + Acetyl-CoA (R08095, EC 2.3.1.16). Catalysed by acetyl-CoA acyltransferase: fadA, M062_18430, M062_15740.
cis-2-Methyl-5-isopropylhexa-2,5-dienoyl-CoA => 3-Hydroxy-2,6-dimethyl-5-methylene-heptanoyl-CoA. cis-2-Methyl-5-isopropylhexa-2,5-dienoyl-CoA + H2O <=> 3-Hydroxy-2,6-dimethyl-5-methylene-heptanoyl-CoA (R06411, EC 4.2.1.17). Catalysed by enoyl-CoA hydratase: M062_08675, M062_19015; 3-hydroxyacyl-CoA dehydrogenase / enoyl-CoA hydratase / 3-hydroxybutyryl-CoA epimerase: M062_09065; 3-hydroxyacyl-CoA dehydrogenase / enoyl-CoA hydratase / 3-hydroxybutyryl-CoA epimerase / enoyl-CoA isomerase: fadB.
trans-2-Methyl-5-isopropylhexa-2,5-dienoyl-CoA => 3-Hydroxy-2,6-dimethyl-5-methylene-heptanoyl-CoA. trans-2-Methyl-5-isopropylhexa-2,5-dienoyl-CoA + H2O <=> 3-Hydroxy-2,6-dimethyl-5-methylene-heptanoyl-CoA (R06412, EC 4.2.1.17). Catalysed by enoyl-CoA hydratase: M062_08675, M062_19015; 3-hydroxyacyl-CoA dehydrogenase / enoyl-CoA hydratase / 3-hydroxybutyryl-CoA epimerase: M062_09065; 3-hydroxyacyl-CoA dehydrogenase / enoyl-CoA hydratase / 3-hydroxybutyryl-CoA epimerase / enoyl-CoA isomerase: fadB.
Links (R)-(+)-Citronellal and Citronellate. (R)-(+)-Citronellal + NAD+ + H2O <=> Citronellate + NADH + H+ (R08087, EC 1.2.1.-). Catalysed by citronellol/citronellal dehydrogenase: M062_15465; citronellol/citronellal dehydrogenase: M062_15490.
Citronellate => Citronellyl-CoA. Citronellate + CoA + ATP <=> Citronellyl-CoA + AMP + Diphosphate (R08088, EC 6.2.1.-). Catalysed by citronellyl-CoA synthetase: M062_15495.
Citronellyl-CoA => Geranoyl-CoA. Citronellyl-CoA + Acceptor <=> Geranoyl-CoA + Reduced acceptor (R08089, EC 1.3.99.-). Catalysed by citronellyl-CoA dehydrogenase: M062_15475.
Links (S)-(-)-Citronellal and Citronellate. (S)-(-)-Citronellal + NAD+ + H2O <=> Citronellate + NADH + H+ (R08096, EC 1.2.1.-). Catalysed by citronellol/citronellal dehydrogenase: M062_15465; citronellol/citronellal dehydrogenase: M062_15490.
Links beta-Citronellol and (R)-(+)-Citronellal. beta-Citronellol + NAD+ <=> (R)-(+)-Citronellal + NADH + H+ (R10125, EC 1.1.1.-). Catalysed by citronellol/citronellal dehydrogenase: M062_15465; citronellol/citronellal dehydrogenase: M062_15490.
Links (-)-Citronellol and (S)-(-)-Citronellal. (-)-Citronellol + NAD+ <=> (S)-(-)-Citronellal + NADH + H+ (R10126, EC 1.1.1.-). Catalysed by citronellol/citronellal dehydrogenase: M062_15465; citronellol/citronellal dehydrogenase: M062_15490.

The pathway described above: Pinene, camphor and geraniol degradation - Pseudomonas aeruginosa RP73
KEGG pathway prp00907
Class: Metabolism > Metabolism of terpenoids and polyketides
